Cardiolipin Biosynthesis CL(20:2(11Z,14Z)/14:0/20:2(11Z,14Z)/16:0) (SMP0307253)

Organism: Mus musculus
Category: Metabolite Pathway / Metabolic

Summary:
Cardiolipin (CL) is an important component of the inner mitochondrial membrane where it constitutes about 20% of the total lipid composition. It is essential for the optimal function of numerous enzymes that are involved in mitochondrial energy metabolism (Wikipedia). Cardiolipin biosynthesis occurs mainly in the mitochondria, but there also exists an alternative synthesis route for CDP-diacylglycerol that takes place in the endoplasmic reticulum. This second route may supplement this pathway. All membrane-localized enzymes are coloured dark green in the image. First, dihydroxyacetone phosphate (or glycerone phosphate) from glycolysis is used by the cytosolic enzyme glycerol-3-phosphate dehydrogenase [NAD(+)] to synthesize sn-glycerol 3-phosphate. Second, the mitochondrial outer membrane enzyme glycerol-3-phosphate acyltransferase esterifies an acyl-group to the sn-1 position of sn-glycerol 3-phosphate to form 1-acyl-sn-glycerol 3-phosphate (lysophosphatidic acid or LPA). Third, the enzyme 1-acyl-sn-glycerol-3-phosphate acyltransferase converts LPA into phosphatidic acid (PA or 1,2-diacyl-sn-glycerol 3-phosphate) by esterifying an acyl-group to the sn-2 position of the glycerol backbone. PA is then transferred to the inner mitochondrial membrane to continue cardiolipin synthesis. Fourth, magnesium-dependent phosphatidate cytidylyltransferase catalyzes the conversion of PA into CDP-diacylglycerol. Fifth, CDP-diacylglycerol--glycerol-3-phosphate 3-phosphatidyltransferase synthesizes phosphatidylglycerophosphate (PGP). Sixth, phosphatidylglycerophosphatase and protein-tyrosine phosphatase dephosphorylates PGP to form phosphatidylglycerol (PG). Last, cardiolipin synthase catalyzes the synthesis of cardiolipin by transferring a phosphatidyl group from a second CDP-diacylglycerol to PG. It requires a divalent metal cation cofactor.

Proteins:
Glycerol-3-phosphate dehydrogenase [NAD(+)], cytoplasmic (Gpd1, P13707); Glycerol-3-phosphate dehydrogenase [NAD(+)], cytoplasmic (Gpd1, Q5DTS5); 1-Acyl-sn-glycerol-3-phosphate acyltransferase epsilon (Agpat5, Q9D1E8); 1-acyl-sn-glycerol-3-phosphate acyltransferase epsilon (Agpat5, Q8CGN6); Phosphatidate cytidylyltransferase 2 (Cds2, Q99L43); Phosphatidate cytidylyltransferase 2 (Cds2, Q6NSU1); CDP-diacylglycerol--glycerol-3-phosphate 3-phosphatidyltransferase, mitochondrial (Pgs1, Q8BHF7); CDP-diacylglycerol--glycerol-3-phosphate 3-phosphatidyltransferase, mitochondrial (Pgs1, Q8R4R7); Phosphatidylglycerophosphatase and protein-tyrosine phosphatase 1 (Ptpmt1, Q66GT5); Phosphatidylglycerophosphatase and protein-tyrosine phosphatase 1 (Ptpmt1, Q9D622); Glycerol-3-phosphate acyltransferase; Cardiolipin synthase

Genes in the diagram:
Gpam, Crls1

Metabolites:
Coenzyme A; Cytidine monophosphate; Cytidine triphosphate; Dihydroxyacetone phosphate; Eicosadienoyl-CoA; Glycerol 3-phosphate; Hydrogen Ion; LysoPA(20:2(11Z,14Z)/0:0); NAD; NADH; PA(20:2(11Z,14Z)/14:0); PG(16:0/16:0); Phosphate; Pyrophosphate; Tetradecanoyl-CoA ; Water

Reactions among these elements:
1. Dihydroxyacetone phosphate + NADH => Glycerol 3-phosphate + NAD; catalysed by Glycerol-3-phosphate dehydrogenase [NAD(+)], cytoplasmic (Gpd1)
2. Eicosadienoyl-CoA + Glycerol 3-phosphate => Coenzyme A + LysoPA(20:2(11Z,14Z)/0:0); catalysed by Glycerol-3-phosphate acyltransferase (Gpam)

References:
PMID 3027100, PMID 3755721, PMID 3015943, PMID 1721057, PMID 16682971, PMID 16141072